One subsystem of Lactobacillus acidophilus CIP 76.13 (Tjmoutinho/Lactobacillus), a genome-scale metabolic model of Lactobacillus acidophilus DSM 20079 = JCM 1132 = NBRC 13951 = CIP 76.13: 7 reactions and 4 genes.
The model file names no subsystems; reactions are grouped by the subsystem or pathway that their identifiers have in BiGG, VMH, KEGG or MetaCyc, so a group may be only a fragment of its pathway.

reaction | equation | compartment | EC | gene rule | PMID
N6-Acetyl-LL-2,6-diaminoheptanedioate amidohydrolase | H2O + N-acetyl-LL-2,6-diaminopimelate ⇌ Acetate + LL-2,6-Diaminopimelate | cytosol | 3.5.1.47 | 1226675_._3_._peg_._1131 | -
LL-2,6-Diaminoheptanedioate 2-epimerase | LL-2,6-Diaminopimelate ⇌ meso-2,6-Diaminopimelate | cytosol | 5.1.1.7 | 1226675_._3_._peg_._1127 | -
meso-2,6-diaminoheptanedioate carboxy-lyase (L-lysine-forming) | H+ + meso-2,6-Diaminopimelate → CO2 + L-Lysine | cytosol | 4.1.1.20 | 1226675_._3_._peg_._1129 | -
UDP-N-acetylmuramoyl-L-alanyl-D-glutamate:(L)-meso-2,6-diaminoheptanedioate gamma-ligase (ADP-forming) | ATP + meso-2,6-Diaminopimelate + UDP-N-acetylmuramoyl-L-alanyl-D-glutamate → ADP + Phosphate + H+ + UDP-N-acetylmuramoyl-L-alanyl-D-gamma-glutamyl-meso-2-6-diaminopimelate | cytosol | 6.3.2.13 | - | -
UDP-N-acetylmuramoyl-L-alanyl-D-glutamyl-meso-2,6-diaminoheptanedioate:D-alanyl-D-alanine ligase(ADP-forming) | ATP + Ala-Ala + UDP-N-acetylmuramoyl-L-alanyl-D-gamma-glutamyl-meso-2-6-diaminopimelate → ADP + Phosphate + H+ + UDP-N-acetylmuramoyl-L-alanyl-D-glutamyl-6-carboxy-L-lysyl-D-alanyl- D-alanine | cytosol | 6.3.2.10, 6.3.2.15 | - | -
rxn03012 | L-2-Amino-6-oxopimelate → H2O + H+ + tetrahydrodipicolinate | cytosol | 3.5.99.- | - | -
Acetyl-CoA:L-2,3,4,5-tetrahydrodipicolinate N2-acetyltransferase | H2O + Acetyl-CoA + tetrahydrodipicolinate ⇌ CoA + L-2-Acetamido-6-oxopimelate | cytosol | 2.3.1.89 | 1226675_._3_._peg_._1130 | -

Subsystem: Lysine biosynthesis